One subsystem of Lahtvee2016 - Automatically generated model for S. cerevisiae - temp33_2 (BioModels MODEL1511100023), a genome-scale metabolic model of Saccharomyces cerevisiae: 6 reactions.

1. Fructose-1,6-bisphosphatase, EC 3.1.3.11
   beta-D-fructofuranose 1,6-bisphosphate + H2O → beta-D-fructofuranose 6-phosphate + phosphate  (cytosol)

2. Isocitrate lyase, EC 4.1.3.1
   isocitrate → glyoxylate + succinate  (cytosol)

3. Malate synthase 2, glyoxysomal, EC 2.3.3.9
   acetyl-CoA + glyoxylate + H2O → CoA + malate  (cytosol)

4. Pyruvate carboxylase 1, EC 6.4.1.1
   ATP + pyruvate + CO2 + H2O → ADP + oxaloacetate + phosphate  (cytosol)

5. Phosphoenolpyruvate carboxykinase [ATP], EC 4.1.1.49
   ATP + oxaloacetate → ADP + phosphoenolpyruvate + CO2  (cytosol)

6. NAD-dependent malic enzyme, mitochondrial, EC 1.1.1.38
   NADP(+) + malate → NADPH + pyruvate + CO2  (mitochondria)

Subsystem: Anaplerotic reactions